TBepi2973 (celawson87/reverseEcology): Fatty acid elongation
Organism: an organism or community that the file does not name
18 reactions and 7 genes.
The model file names no subsystems; reactions are grouped by the subsystem or pathway that their identifiers have in BiGG, VMH, KEGG or MetaCyc, so a group may be only a fragment of its pathway.

1. (S)-3-Hydroxytetradecanoyl-CoA hydro-lyase, EC 4.2.1.17, 4.2.1.74
   (S)-3-Hydroxytetradecanoyl-CoA <-> H2O + (2E)-Tetradecenoyl-CoA  (cytosol)
   Genes: TBepi2973_CDS_1332 or TBepi2973_CDS_1565 or TBepi2973_CDS_1049

2. Lauroyl-CoA:acetyl-CoA C-acyltransferase, EC 2.3.1.16
   Acetyl-CoA + Lauroyl-CoA <-> 3-Oxotetradecanoyl-CoA + CoA  (cytosol)
   Genes: TBepi2973_CDS_1850 or TBepi2973_CDS_2083 or TBepi2973_CDS_1351

3. (S)-3-Hydroxytetradecanoyl-CoA:NAD+ oxidoreductase, EC 1.1.1.211, 1.1.1.35
   NAD + (S)-3-Hydroxytetradecanoyl-CoA <-> H+ + NADH + 3-Oxotetradecanoyl-CoA  (cytosol)
   Genes: unknown gene and TBepi2973_CDS_1336

4. (S)-Hydroxydecanoyl-CoA:NAD+ oxidoreductase, EC 1.1.1.211, 1.1.1.35
   (S)-Hydroxydecanoyl-CoA + NAD <-> H+ + NADH + 3-Oxodecanoyl-CoA  (cytosol)
   Genes: unknown gene and TBepi2973_CDS_1336

5. Octanoyl-CoA:acetyl-CoA C-acyltransferase, EC 2.3.1.16
   Acetyl-CoA + Octanoyl-CoA <-> CoA + 3-Oxodecanoyl-CoA  (cytosol)
   Genes: TBepi2973_CDS_1850 or TBepi2973_CDS_2083 or TBepi2973_CDS_1351

6. (S)-Hydroxydecanoyl-CoA hydro-lyase, EC 4.2.1.17, 4.2.1.74
   (S)-Hydroxydecanoyl-CoA <-> H2O + (2E)-Decenoyl-CoA  (cytosol)
   Genes: TBepi2973_CDS_1332 or TBepi2973_CDS_1565 or TBepi2973_CDS_1049

7. (S)-3-Hydroxydodecanoyl-CoA hydro-lyase, EC 4.2.1.17, 4.2.1.74
   (S)-3-Hydroxydodecanoyl-CoA <-> H2O + (2E)-Dodecenoyl-CoA  (cytosol)
   Genes: TBepi2973_CDS_1332 or TBepi2973_CDS_1565 or TBepi2973_CDS_1049

8. Hexanoyl-CoA:acetyl-CoA C-acyltransferase, EC 2.3.1.16
   Acetyl-CoA + Hexanoyl-CoA <-> 3-Oxooctanoyl-CoA + CoA  (cytosol)
   Genes: TBepi2973_CDS_1850 or TBepi2973_CDS_2083 or TBepi2973_CDS_1351

9. (S)-Hydroxyoctanoyl-CoA:NAD+ oxidoreductase, EC 1.1.1.211, 1.1.1.35
   (S)-Hydroxyoctanoyl-CoA + NAD <-> H+ + 3-Oxooctanoyl-CoA + NADH  (cytosol)
   Genes: unknown gene and TBepi2973_CDS_1336

10. (S)-3-Hydroxyhexadecanoyl-CoA:NAD+ oxidoreductase, EC 1.1.1.211, 1.1.1.35
   NAD + (S)-3-Hydroxyhexadecanoyl-CoA <-> H+ + NADH + 3-Oxopalmitoyl-CoA  (cytosol)
   Genes: unknown gene and TBepi2973_CDS_1336

11. myristoyl-CoA:acetylCoA C-myristoyltransferase, EC 2.3.1.155, 2.3.1.16
   Acetyl-CoA + Myristoyl-CoA <-> 3-Oxopalmitoyl-CoA + CoA  (cytosol)
   Genes: TBepi2973_CDS_1850 or TBepi2973_CDS_2083 or TBepi2973_CDS_1351

12. (S)-3-Hydroxydodecanoyl-CoA:NAD+ oxidoreductase, EC 1.1.1.211, 1.1.1.35
   (S)-3-Hydroxydodecanoyl-CoA + NAD <-> H+ + 3-Oxododecanoyl-CoA + NADH  (cytosol)
   Genes: unknown gene and TBepi2973_CDS_1336

13. Decanoyl-CoA:acetyl-CoA C-acyltransferase, EC 2.3.1.16
   Acetyl-CoA + Decanoyl-CoA <-> 3-Oxododecanoyl-CoA + CoA  (cytosol)
   Genes: TBepi2973_CDS_1850 or TBepi2973_CDS_2083 or TBepi2973_CDS_1351

14. (S)-Hydroxyhexanoyl-CoA hydro-lyase, EC 4.2.1.-, 4.2.1.17, 4.2.1.74
   (S)-Hydroxyhexanoyl-CoA <-> H2O + (2E)-Hexenoyl-CoA  (cytosol)
   Genes: TBepi2973_CDS_1332 or TBepi2973_CDS_1565 or TBepi2973_CDS_1049

15. Acetyl-CoA:acetyl-CoA C-acetyltransferase, EC 2.3.1.16, 2.3.1.9
   Acetyl-CoA + Butyryl-CoA <-> CoA + 3-Oxohexanoyl-CoA  (cytosol)
   Genes: (TBepi2973_CDS_1850 or TBepi2973_CDS_2083 or TBepi2973_CDS_1351) or (TBepi2973_CDS_1850 or TBepi2973_CDS_2083 or TBepi2973_CDS_1351)

16. (S)-Hydroxyhexanoyl-CoA:NAD+ oxidoreductase, EC 1.1.1.211, 1.1.1.35
   (S)-Hydroxyhexanoyl-CoA + NAD <-> H+ + NADH + 3-Oxohexanoyl-CoA  (cytosol)
   Genes: unknown gene and TBepi2973_CDS_1336

17. (S)-3-Hydroxyhexadecanoyl-CoA hydro-lyase, EC 4.2.1.17, 4.2.1.74
   (S)-3-Hydroxyhexadecanoyl-CoA <-> (2E)-Hexadecenoyl-CoA + H2O  (cytosol)
   Genes: TBepi2973_CDS_1332 or TBepi2973_CDS_1565 or TBepi2973_CDS_1049

18. (S)-Hydroxyoctanoyl-CoA hydro-lyase, EC 4.2.1.17, 4.2.1.74
   (S)-Hydroxyoctanoyl-CoA <-> H2O + (2E)-Octenoyl-CoA  (cytosol)
   Genes: TBepi2973_CDS_1332 or TBepi2973_CDS_1565 or TBepi2973_CDS_1049

Genes: TBepi2973_CDS_1332, TBepi2973_CDS_1565, TBepi2973_CDS_1049, TBepi2973_CDS_1850, TBepi2973_CDS_2083, TBepi2973_CDS_1351, TBepi2973_CDS_1336